Cardiolipin Biosynthesis CL(10:0/12:0/a-17:0/i-22:0) (SMP0176743, PW178435)

Organism: Homo sapiens
Category: Metabolic

Description
Cardiolipin (CL) is an important component of the inner mitochondrial membrane where it constitutes about 20% of the total lipid composition. It is essential for the optimal function of numerous enzymes that are involved in mitochondrial energy metabolism (Wikipedia). Cardiolipin biosynthesis occurs mainly in the mitochondria, but there also exists an alternative synthesis route for CDP-diacylglycerol that takes place in the endoplasmic reticulum. This second route may supplement this pathway. All membrane-localized enzymes are coloured dark green in the image. First, dihydroxyacetone phosphate (or glycerone phosphate) from glycolysis is used by the cytosolic enzyme glycerol-3-phosphate dehydrogenase [NAD(+)] to synthesize sn-glycerol 3-phosphate. Second, the mitochondrial outer membrane enzyme glycerol-3-phosphate acyltransferase esterifies an acyl-group to the sn-1 position of sn-glycerol 3-phosphate to form 1-acyl-sn-glycerol 3-phosphate (lysophosphatidic acid or LPA). Third, the enzyme 1-acyl-sn-glycerol-3-phosphate acyltransferase converts LPA into phosphatidic acid (PA or 1,2-diacyl-sn-glycerol 3-phosphate) by esterifying an acyl-group to the sn-2 position of the glycerol backbone. PA is then transferred to the inner mitochondrial membrane to continue cardiolipin synthesis. Fourth, magnesium-dependent phosphatidate cytidylyltransferase catalyzes the conversion of PA into CDP-diacylglycerol. Fifth, CDP-diacylglycerol--glycerol-3-phosphate 3-phosphatidyltransferase synthesizes phosphatidylglycerophosphate (PGP). Sixth, phosphatidylglycerophosphatase and protein-tyrosine phosphatase dephosphorylates PGP to form phosphatidylglycerol (PG). Last, cardiolipin synthase catalyzes the synthesis of cardiolipin by transferring a phosphatidyl group from a second CDP-diacylglycerol to PG. It requires a divalent metal cation cofactor.

Proteins
Glycerol-3-phosphate dehydrogenase [NAD(+)], cytoplasmic (GPD1, P21695); 1-Acyl-sn-glycerol-3-phosphate acyltransferase epsilon (AGPAT5, Q9NUQ2); Phosphatidate cytidylyltransferase 2 (CDS2, O95674); CDP-diacylglycerol--glycerol-3-phosphate 3-phosphatidyltransferase, mitochondrial (PGS1, Q32NB8); Phosphatidylglycerophosphatase and protein-tyrosine phosphatase 1 (PTPMT1, Q8WUK0); Cardiolipin synthase (CRLS1, Q9UJA2); Glycerol-3-phosphate acyltransferase

Genes in the diagram
GPAM

Metabolites
CDP-DG(10:0/12:0); CDP-DG(a-17:0/i-22:0); Coenzyme A; Cytidine monophosphate; Cytidine triphosphate; Decanoyl-CoA; Dihydroxyacetone phosphate; Glycerol 3-phosphate; Hydrogen Ion; Lauroyl-CoA; LysoPA(10:0/0:0); NAD; NADH; PA(10:0/12:0); PG(16:0/16:0); PGP(10:0/12:0); Phosphate; Pyrophosphate; Water

Reactions among these elements
1. Dihydroxyacetone phosphate + NADH => Glycerol 3-phosphate + NAD; catalyst: Glycerol-3-phosphate dehydrogenase [NAD(+)], cytoplasmic (GPD1)
2. Decanoyl-CoA + Glycerol 3-phosphate => Coenzyme A + LysoPA(10:0/0:0); catalyst: Glycerol-3-phosphate acyltransferase (GPAM), glycerol-3-phosphate acyltransferase
3. LysoPA(10:0/0:0) + Lauroyl-CoA => Coenzyme A + PA(10:0/12:0); catalyst: 1-Acyl-sn-glycerol-3-phosphate acyltransferase epsilon

References
PMID 16678169, PMID 21173190, PMID 22409430, PMID 18238778, PMID 24549054, PMID 7772607, PMID 14702039, PMID 17974005